H. lacustris strain nies (asaldivar93/haematococcus_lacustris): Nicotinate and nicotinamide metabolism
Organism: an organism or community that the file does not name
3 reactions and 3 genes.
The model file names no subsystems; reactions are grouped by the subsystem or pathway that their identifiers have in BiGG, VMH, KEGG or MetaCyc, so a group may be only a fragment of its pathway.

reaction | equation | compartment | EC | gene rule | PMID
NNOR: NADPH:NAD+ oxidoreductase | Nicotinamide adenine dinucleotide + Nicotinamide adenine dinucleotide phosphate - reduced <=> Nicotinamide adenine dinucleotide - reduced + Nicotinamide adenine dinucleotide phosphate | mitochondrion | 1.6.1.1, 1.6.1.2, 1.6.1.3 | KAJ9525270.1 | -
NPH: NAD+ phosphohydrolase | H2O + Nicotinamide adenine dinucleotide => AMP + 3 H+ + NMN | cytoplasm | 3.6.1.22, 3.6.1.9 | KAJ9506225.1 | -
ANNAT: ATP:nicotinamide-nucleotide adenylyltransferase | ATP + 2 H+ + NMN <=> Nicotinamide adenine dinucleotide + Diphosphate | cytoplasm | 2.7.7.1, 2.7.7.18 | KAJ9518912.1 | -

Genes: KAJ9518912.1, KAJ9525270.1, KAJ9506225.1